2676754.3 (emmamglass/bacterialvaginosis_interactions): Phenylalanine metabolism
Organism: Bifidobacteriaceae bacterium NR002
5 reactions and 9 genes.
The model file names no subsystems; reactions are grouped by the subsystem or pathway that their identifiers have in BiGG, VMH, KEGG or MetaCyc, so a group may be only a fragment of its pathway.
The model names genes by KEGG entries, such as gva:HMPREF0424_1220. These are probably homologs, not this organism's own genes.

- L-Glutamate + Phenylpyruvate <-> 2-Oxoglutarate + L-Phenylalanine in the cytosol. Phenylalanine Transaminase (EC 2.6.1.1, 2.6.1.5, 2.6.1.57), encoded by gva:HMPREF0424_1220 or gva:HMPREF0424_0235.
- Phenylpyruvate <-> enol-Phenylpyruvate in the cytosol. Phenylpyruvate keto-enol-isomerase (EC 5.3.2.1), encoded by tee:Tel_09965.
- 2-Phenylacetamide + H2O + H+ <-> NH3 + PACT in the cytosol. 2-phenylacetamide amidohydrolase (EC 3.5.1.4), encoded by lagg:B0E33_10030 or vei:Veis_0353.
- PACT + ATP + CoA -> Phenylacetyl-CoA + PPi + AMP + 2 H+ in the cytosol. Phenylacetate-Coa Ligase (EC 6.2.1.30), encoded by dba:Dbac_1405 or dwd:DSCW_47150 or dalk:DSCA_28400.
- NAD + CoA + Acetaldehyde <-> NADH + Acetyl-CoA + H+ in the cytosol. Acetaldehyde Dehydrogenase (Acetylating) (EC 1.2.1.10), encoded by gva:HMPREF0424_0254.

Genes: gva:HMPREF0424_1220, gva:HMPREF0424_0235, dba:Dbac_1405, dwd:DSCW_47150, dalk:DSCA_28400, tee:Tel_09965, lagg:B0E33_10030, vei:Veis_0353, gva:HMPREF0424_0254